Model Exported from COBRA Toolbox (emilpaulitz/PCM): Carotenoid metabolism
Organism: an organism or community that the file does not name
71 reactions and 12 genes.

1. carotenoid beta-end group lyase (decyclizing) (R05341), EC 5.5.1.19
   Lycopene + 0.447505 prot_standard → gamma-carotene  (chloroplast)

2. carotenoid beta-end group lyase (decyclizing) (R03824), EC 5.5.1.19
   gamma-carotene + 0.447505 prot_standard → beta-Carotene  (chloroplast)

3. beta-carotene,reduced ferredoxin [iron-sulfur] cluster:oxygen 3-oxidoreductase (R07558_EXP_1), EC 1.14.15.24
   O2, oxygen + 2 H+, proton + 2 Reduced ferredoxin + beta-Carotene + 26.9303 prot_G01160 → H2O, water + 2 Oxidized ferredoxin + beta-Cryptoxanthin  (chloroplast)
   Genes: ATSus_1_4G32810

4. (reversible) (R06961_REV)
   2 H2O, water + 2 delta-Carotene + 0.447505 prot_standard → O2, oxygen + 2 alpha-Zeacarotene  (chloroplast)
   Note: GPR unknown but connects the carotenoid metabolism

5. zeaxanthin,NADH:oxygen oxidoreductase (R06946), EC 1.14.15.21
   O2, oxygen + 2 H+, proton + 2 Reduced ferredoxin + Zeaxanthin + 1.8113 prot_G01396 → H2O, water + 2 Oxidized ferredoxin + Antheraxanthin  (chloroplast)
   Genes: ATSus_1_5G65640

6. alpha-carotene,reduced ferredoxin [iron-sulfur] cluster:oxygen 3-oxidoreductase (reversible) (R07530_REV_EXP_1), EC 1.14.15.24
   H2O, water + 2 Oxidized ferredoxin + Zeinoxanthin + 22.1403 prot_G01160 → O2, oxygen + 2 H+, proton + 2 Reduced ferredoxin + alpha-Carotene  (chloroplast)
   Genes: ATSus_1_4G32810

7. zeaxanthin,NADH:oxygen oxidoreductase (R06947), EC 1.14.15.21
   O2, oxygen + 2 H+, proton + 2 Reduced ferredoxin + Antheraxanthin + 1.53414 prot_G01396 → H2O, water + 2 Oxidized ferredoxin + Violaxanthin  (chloroplast)
   Genes: ATSus_1_5G65640

8. alpha-carotene,reduced ferredoxin [iron-sulfur] cluster:oxygen 3-oxidoreductase (reversible) (R07530_REV_EXP_2), EC 1.14.15.24
   H2O, water + 2 Oxidized ferredoxin + Zeinoxanthin + 0.53664 prot_G01457 → O2, oxygen + 2 H+, proton + 2 Reduced ferredoxin + alpha-Carotene  (chloroplast)
   Genes: ATSus_1_5G51370

9. rxn04770 (R06961)
   O2, oxygen + 2 alpha-Zeacarotene + 0.447505 prot_standard → 2 H2O, water + 2 delta-Carotene  (chloroplast)
   Note: GPR unknown but connects the carotenoid metabolism

10. zeinoxanthin,[reduced NADPH---hemoprotein reductase]:oxygen oxidoreductase (3-hydroxylating) (reversible) (R07531_REV), EC 1.14.14.158
   H2O, water + [Oxidized NADPH---hemoprotein reductase] + Lutein + 7.20421 prot_G00911 → O2, oxygen + H+, proton + [Reduced NADPH---hemoprotein reductase] + Zeinoxanthin  (chloroplast)
   Genes: ATSus_1_3G48900

11. alpha-carotene,reduced ferredoxin [iron-sulfur] cluster:oxygen 3-oxidoreductase (R07530_EXP_1), EC 1.14.15.24
   O2, oxygen + 2 H+, proton + 2 Reduced ferredoxin + alpha-Carotene + 23.9319 prot_G01160 → H2O, water + 2 Oxidized ferredoxin + Zeinoxanthin  (chloroplast)
   Genes: ATSus_1_4G32810

12. echinenone,reduced ferredoxin [iron-sulfur] cluster:oxygen 3-oxidoreductase (reversible) (R07561_REV_EXP_1), EC 1.14.15.24
   H2O, water + 2 Oxidized ferredoxin + 3'-Hydroxyechinenone + 24.8492 prot_G01160 → O2, oxygen + 2 H+, proton + 2 Reduced ferredoxin + Echinenone  (chloroplast)
   Genes: ATSus_1_4G32810

13. alpha-carotene,reduced ferredoxin [iron-sulfur] cluster:oxygen 3-oxidoreductase (R07530_EXP_2), EC 1.14.15.24
   O2, oxygen + 2 H+, proton + 2 Reduced ferredoxin + alpha-Carotene + 0.559052 prot_G01457 → H2O, water + 2 Oxidized ferredoxin + Zeinoxanthin  (chloroplast)
   Genes: ATSus_1_5G51370

14. echinenone,reduced ferredoxin [iron-sulfur] cluster:oxygen 3-oxidoreductase (reversible) (R07561_REV_EXP_2), EC 1.14.15.24
   H2O, water + 2 Oxidized ferredoxin + 3'-Hydroxyechinenone + 0.575142 prot_G01457 → O2, oxygen + 2 H+, proton + 2 Reduced ferredoxin + Echinenone  (chloroplast)
   Genes: ATSus_1_5G51370

15. zeinoxanthin,[reduced NADPH---hemoprotein reductase]:oxygen oxidoreductase (3-hydroxylating) (R07531), EC 1.14.14.158
   O2, oxygen + H+, proton + [Reduced NADPH---hemoprotein reductase] + Zeinoxanthin + 13.8676 prot_G00911 → H2O, water + [Oxidized NADPH---hemoprotein reductase] + Lutein  (chloroplast)
   Genes: ATSus_1_3G48900

16. echinenone,reduced ferredoxin [iron-sulfur] cluster:oxygen 3-oxidoreductase (reversible) (R07562_REV_EXP_1), EC 1.14.15.24
   H2O, water + 2 Oxidized ferredoxin + 3-Hydroxyechinenone + 24.4444 prot_G01160 → O2, oxygen + 2 H+, proton + 2 Reduced ferredoxin + Echinenone  (chloroplast)
   Genes: ATSus_1_4G32810

17. beta-carotene,reduced ferredoxin [iron-sulfur] cluster:oxygen 3-oxidoreductase (R07558_EXP_2), EC 1.14.15.24
   O2, oxygen + 2 H+, proton + 2 Reduced ferredoxin + beta-Carotene + 0.981764 prot_G01457 → H2O, water + 2 Oxidized ferredoxin + beta-Cryptoxanthin  (chloroplast)
   Genes: ATSus_1_5G51370

18. echinenone,reduced ferredoxin [iron-sulfur] cluster:oxygen 3-oxidoreductase (reversible) (R07562_REV_EXP_2), EC 1.14.15.24
   H2O, water + 2 Oxidized ferredoxin + 3-Hydroxyechinenone + 0.612239 prot_G01457 → O2, oxygen + 2 H+, proton + 2 Reduced ferredoxin + Echinenone  (chloroplast)
   Genes: ATSus_1_5G51370

19. beta-cryptoxanthin,reduced ferredoxin [iron-sulfur] cluster:oxygen 3-oxidoreductase (R07559_EXP_1), EC 1.14.15.24
   O2, oxygen + 2 H+, proton + 2 Reduced ferredoxin + beta-Cryptoxanthin + 24.3197 prot_G01160 → H2O, water + 2 Oxidized ferredoxin + Zeaxanthin  (chloroplast)
   Genes: ATSus_1_4G32810

20. 3'-hydroxyechinenone,reduced ferredoxin [iron-sulfur] cluster:oxygen 3-oxidoreductase (reversible) (R07569_REV_EXP_1), EC 1.14.15.24
   H2O, water + 2 Oxidized ferredoxin + Adonixanthin + 22.6034 prot_G01160 → O2, oxygen + 2 H+, proton + 2 Reduced ferredoxin + 3'-Hydroxyechinenone  (chloroplast)
   Genes: ATSus_1_4G32810

21. beta-cryptoxanthin,reduced ferredoxin [iron-sulfur] cluster:oxygen 3-oxidoreductase (R07559_EXP_2), EC 1.14.15.24
   O2, oxygen + 2 H+, proton + 2 Reduced ferredoxin + beta-Cryptoxanthin + 0.634635 prot_G01457 → H2O, water + 2 Oxidized ferredoxin + Zeaxanthin  (chloroplast)
   Genes: ATSus_1_5G51370

22. 3'-hydroxyechinenone,reduced ferredoxin [iron-sulfur] cluster:oxygen 3-oxidoreductase (reversible) (R07569_REV_EXP_2), EC 1.14.15.24
   H2O, water + 2 Oxidized ferredoxin + Adonixanthin + 0.587148 prot_G01457 → O2, oxygen + 2 H+, proton + 2 Reduced ferredoxin + 3'-Hydroxyechinenone  (chloroplast)
   Genes: ATSus_1_5G51370

23. echinenone,reduced ferredoxin [iron-sulfur] cluster:oxygen 3-oxidoreductase (R07561_EXP_1), EC 1.14.15.24
   O2, oxygen + 2 H+, proton + 2 Reduced ferredoxin + Echinenone + 26.9214 prot_G01160 → H2O, water + 2 Oxidized ferredoxin + 3'-Hydroxyechinenone  (chloroplast)
   Genes: ATSus_1_4G32810

24. 3-hydroxyechinenone,reduced ferredoxin [iron-sulfur] cluster:oxygen 3-oxidoreductase (reversible) (R07570_REV_EXP_1), EC 1.14.15.24
   H2O, water + 2 Oxidized ferredoxin + Adonixanthin + 22.6034 prot_G01160 → O2, oxygen + 2 H+, proton + 2 Reduced ferredoxin + 3-Hydroxyechinenone  (chloroplast)
   Genes: ATSus_1_4G32810

25. echinenone,reduced ferredoxin [iron-sulfur] cluster:oxygen 3-oxidoreductase (R07561_EXP_2), EC 1.14.15.24
   O2, oxygen + 2 H+, proton + 2 Reduced ferredoxin + Echinenone + 0.599858 prot_G01457 → H2O, water + 2 Oxidized ferredoxin + 3'-Hydroxyechinenone  (chloroplast)
   Genes: ATSus_1_5G51370

26. 3-hydroxyechinenone,reduced ferredoxin [iron-sulfur] cluster:oxygen 3-oxidoreductase (reversible) (R07570_REV_EXP_2), EC 1.14.15.24
   H2O, water + 2 Oxidized ferredoxin + Adonixanthin + 0.587148 prot_G01457 → O2, oxygen + 2 H+, proton + 2 Reduced ferredoxin + 3-Hydroxyechinenone  (chloroplast)
   Genes: ATSus_1_5G51370

27. echinenone,reduced ferredoxin [iron-sulfur] cluster:oxygen 3-oxidoreductase (R07562_EXP_1), EC 1.14.15.24
   O2, oxygen + 2 H+, proton + 2 Reduced ferredoxin + Echinenone + 26.9214 prot_G01160 → H2O, water + 2 Oxidized ferredoxin + 3-Hydroxyechinenone  (chloroplast)
   Genes: ATSus_1_4G32810

28. alpha-carotene,[reduced NADPH---hemoprotein reductase]:oxygen oxidoreductase (3-hydroxylating) (reversible) (R07850_REV), EC 1.14.14.158
   H2O, water + [Oxidized NADPH---hemoprotein reductase] + alpha-Cryptoxanthin + 6.05711 prot_G00911 → O2, oxygen + H+, proton + [Reduced NADPH---hemoprotein reductase] + alpha-Carotene  (chloroplast)
   Genes: ATSus_1_3G48900

29. echinenone,reduced ferredoxin [iron-sulfur] cluster:oxygen 3-oxidoreductase (R07562_EXP_2), EC 1.14.15.24
   O2, oxygen + 2 H+, proton + 2 Reduced ferredoxin + Echinenone + 0.599858 prot_G01457 → H2O, water + 2 Oxidized ferredoxin + 3-Hydroxyechinenone  (chloroplast)
   Genes: ATSus_1_5G51370

30. alpha-cryptoxanthin,reduced ferredoxin [iron-sulfur] cluster:oxygen 3-oxidoreductase (reversible) (R07851_REV_EXP_1), EC 1.14.15.24
   H2O, water + 2 Oxidized ferredoxin + Lutein + 23.1128 prot_G01160 → O2, oxygen + 2 H+, proton + 2 Reduced ferredoxin + alpha-Cryptoxanthin  (chloroplast)
   Genes: ATSus_1_4G32810

31. 3'-hydroxyechinenone,reduced ferredoxin [iron-sulfur] cluster:oxygen 3-oxidoreductase (R07569_EXP_1), EC 1.14.15.24
   O2, oxygen + 2 H+, proton + 2 Reduced ferredoxin + 3'-Hydroxyechinenone + 24.8492 prot_G01160 → H2O, water + 2 Oxidized ferredoxin + Adonixanthin  (chloroplast)
   Genes: ATSus_1_4G32810

32. alpha-cryptoxanthin,reduced ferredoxin [iron-sulfur] cluster:oxygen 3-oxidoreductase (reversible) (R07851_REV_EXP_2), EC 1.14.15.24
   H2O, water + 2 Oxidized ferredoxin + Lutein + 0.509535 prot_G01457 → O2, oxygen + 2 H+, proton + 2 Reduced ferredoxin + alpha-Cryptoxanthin  (chloroplast)
   Genes: ATSus_1_5G51370

33. 3'-hydroxyechinenone,reduced ferredoxin [iron-sulfur] cluster:oxygen 3-oxidoreductase (R07569_EXP_2), EC 1.14.15.24
   O2, oxygen + 2 H+, proton + 2 Reduced ferredoxin + 3'-Hydroxyechinenone + 0.575142 prot_G01457 → H2O, water + 2 Oxidized ferredoxin + Adonixanthin  (chloroplast)
   Genes: ATSus_1_5G51370

34. 3-hydroxyechinenone,reduced ferredoxin [iron-sulfur] cluster:oxygen 3-oxidoreductase (R07570_EXP_1), EC 1.14.15.24
   O2, oxygen + 2 H+, proton + 2 Reduced ferredoxin + 3-Hydroxyechinenone + 24.4444 prot_G01160 → H2O, water + 2 Oxidized ferredoxin + Adonixanthin  (chloroplast)
   Genes: ATSus_1_4G32810

35. 3-hydroxyechinenone,reduced ferredoxin [iron-sulfur] cluster:oxygen 3-oxidoreductase (R07570_EXP_2), EC 1.14.15.24
   O2, oxygen + 2 H+, proton + 2 Reduced ferredoxin + 3-Hydroxyechinenone + 0.612239 prot_G01457 → H2O, water + 2 Oxidized ferredoxin + Adonixanthin  (chloroplast)
   Genes: ATSus_1_5G51370

36. alpha-carotene,[reduced NADPH---hemoprotein reductase]:oxygen oxidoreductase (3-hydroxylating) (R07850), EC 1.14.14.158
   O2, oxygen + H+, proton + [Reduced NADPH---hemoprotein reductase] + alpha-Carotene + 36.2152 prot_G00911 → H2O, water + [Oxidized NADPH---hemoprotein reductase] + alpha-Cryptoxanthin  (chloroplast)
   Genes: ATSus_1_3G48900

37. cytochrome P-450 reductase (R08551), EC 1.6.2.4
   NADPH + [Oxidized NADPH---hemoprotein reductase] + 0.447505 prot_standard → NADP+ + [Reduced NADPH---hemoprotein reductase]  (chloroplast)
   Note: Probably in the ER; noother way to reduce this compound was found

38. cytochrome P-450 reductase (reversible) (R08551_REV), EC 1.6.2.4
   NADP+ + [Reduced NADPH---hemoprotein reductase] + 0.447505 prot_standard → NADPH + [Oxidized NADPH---hemoprotein reductase]  (chloroplast)
   Note: Probably in the ER; noother way to reduce this compound was found

39. alpha-cryptoxanthin,reduced ferredoxin [iron-sulfur] cluster:oxygen 3-oxidoreductase (R07851_EXP_1), EC 1.14.15.24
   O2, oxygen + 2 H+, proton + 2 Reduced ferredoxin + alpha-Cryptoxanthin + 0.122778 prot_G01160 → H2O, water + 2 Oxidized ferredoxin + Lutein  (chloroplast)
   Genes: ATSus_1_4G32810

40. alpha-cryptoxanthin,reduced ferredoxin [iron-sulfur] cluster:oxygen 3-oxidoreductase (R07851_EXP_2), EC 1.14.15.24
   O2, oxygen + 2 H+, proton + 2 Reduced ferredoxin + alpha-Cryptoxanthin + 0.119238 prot_G01457 → H2O, water + 2 Oxidized ferredoxin + Lutein  (chloroplast)
   Genes: ATSus_1_5G51370

41. beta-carotene,reduced ferredoxin [iron-sulfur] cluster:oxygen 3-oxidoreductase (R09747_EXP_1), EC 1.14.15.24
   2 O2, oxygen + 4 H+, proton + 4 Reduced ferredoxin + beta-Carotene + 26.9303 prot_G01160 → 2 H2O, water + 4 Oxidized ferredoxin + Zeaxanthin  (chloroplast)
   Genes: ATSus_1_4G32810

42. zeaxanthin,NADH:oxygen oxidoreductase (R10070), EC 1.14.15.21
   2 O2, oxygen + 4 H+, proton + 4 Reduced ferredoxin + Zeaxanthin + 1.8113 prot_G01396 → 2 H2O, water + 4 Oxidized ferredoxin + Violaxanthin  (chloroplast)
   Genes: ATSus_1_5G65640

43. violaxanthin:ascorbate oxidoreductase (R07178), EC 1.23.5.1
   Ascorbate + Violaxanthin + 0.0132402 prot_G00189 → H2O, water + Dehydroascorbate + Antheraxanthin  (chloroplast)
   Genes: ATSus_1_1G17370

44. antheraxanthin:ascorbate oxidoreductase (R07179), EC 1.23.5.1
   Ascorbate + Antheraxanthin + 0.0132402 prot_G00189 → H2O, water + Dehydroascorbate + Zeaxanthin  (chloroplast)
   Genes: ATSus_1_1G17370

45. beta-carotene,reduced ferredoxin [iron-sulfur] cluster:oxygen 3-oxidoreductase (R09747_EXP_2), EC 1.14.15.24
   2 O2, oxygen + 4 H+, proton + 4 Reduced ferredoxin + beta-Carotene + 0.981764 prot_G01457 → 2 H2O, water + 4 Oxidized ferredoxin + Zeaxanthin  (chloroplast)
   Genes: ATSus_1_5G51370

46. carotenoid beta-end group lyase (decyclizing); 5.5.1.19 (R06962)
   delta-Carotene + 0.447505 prot_standard → alpha-Carotene  (chloroplast)

47. carotenoid psi-end group lyase (decyclizing); 5.5.1.18 (R07840)
   delta-Carotene + 1.45721 prot_Q38932 → epsilon-Carotene  (chloroplast)
   Genes: At5g57030

48. carotenoid psi-end group lyase (decyclizing); 5.5.1.18 (reversible) (R07840_REV)
   epsilon-Carotene + 2.03112 prot_Q38932 → delta-Carotene  (chloroplast)
   Genes: At5g57030

49. carotenoid psi-end group lyase (decyclizing); 5.5.1.18 (reversible) (R06960_REV)
   alpha-Zeacarotene + 1.67564 prot_Q38932 → all-trans-Neurosporene  (chloroplast)
   Genes: At5g57030

50. carotenoid beta-end group lyase (decyclizing); 5.5.1.19 (R04801)
   all-trans-Neurosporene + 61.163 prot_Q38933 → beta-Zeacarotene  (chloroplast)
   Genes: At3g10230

51. carotenoid beta-end group lyase (decyclizing); 5.5.1.19 (reversible) (R04801_REV)
   beta-Zeacarotene + 61.163 prot_Q38933 → all-trans-Neurosporene  (chloroplast)
   Genes: At3g10230

52. carotenoid psi-end group lyase (decyclizing); 5.5.1.18 (R06960)
   all-trans-Neurosporene + 1.15084 prot_Q38932 → alpha-Zeacarotene  (chloroplast)
   Genes: At5g57030

53. carotenoid beta-end group lyase (decyclizing); 5.5.1.19 (R07856)
   beta-Zeacarotene + 61.163 prot_Q38933 → 7,8-Dihydro-beta-carotene  (chloroplast)
   Genes: At3g10230

54. carotenoid beta-end group lyase (decyclizing); 5.5.1.19 (reversible) (R07856_REV)
   7,8-Dihydro-beta-carotene + 61.163 prot_Q38933 → beta-Zeacarotene  (chloroplast)
   Genes: At3g10230

55. carotenoid psi-end group lyase (decyclizing); 5.5.1.18 (R06963)
   Lycopene + 0.98499 prot_G01298 → delta-Carotene  (chloroplast)
   Genes: ATSus_1_5G55690

56. geranylgeranyl-diphosphate:geranylgeranyl-diphosphate geranylgeranyltransferase (prephytoene-diphosphate-forming); 2.5.2.32 (R02065), EC 2.5.1.32, 2.5.1.148
   2 Geranylgeranyl_diphosphate + 208.583 prot_G01280 → Diphosphate, Pyrophosphate + Prephytoene diphosphate  (chloroplast)
   Genes: ATSus_1_5G24820

57. geranylgeranyl-diphosphate:geranylgeranyl-diphosphate geranylgeranyltransferase (prephytoene-diphosphate-forming); 2.5.2.32 (reversible) (R02065_REV), EC 2.5.1.32, 2.5.1.148
   Diphosphate, Pyrophosphate + Prephytoene diphosphate + 208.583 prot_G01280 → 2 Geranylgeranyl_diphosphate  (chloroplast)
   Genes: ATSus_1_5G24820

58. prephytoene diphosphate:geranylgeranyl-diphosphate geranylgeranyltransferase; 2.5.2.32 (reversible) (R04218_REV), EC 2.5.1.32
   Diphosphate, Pyrophosphate + 15-cis-Phytoene + 248.688 prot_P37271 → Prephytoene diphosphate  (chloroplast)
   Genes: At5g17230

59. prephytoene diphosphate:geranylgeranyl-diphosphate geranylgeranyltransferase; 2.5.2.32 (R04218), EC 2.5.1.32
   Prephytoene diphosphate + 248.688 prot_P37271 → Diphosphate, Pyrophosphate + 15-cis-Phytoene  (chloroplast)
   Genes: At5g17230

60. 15-cis-phytoene:plastoquinone oxidoreductase (R09652), EC 1.3.5.5
   15-cis-Phytoene + 2 Plastoquinone-9 + 0.330582 prot_G01063 → 2 Plastoquinol-9 + 9,15,9'-tricis-zeta-Carotene  (chloroplast)
   Genes: ATSus_1_4G21230

61. 9,15,9'-tricis-zeta-carotene cis-trans-isomerase (R09655), EC 5.2.1.12
   9,15,9'-tricis-zeta-Carotene + 1.42176 prot_Q9SAC0 → 9,9'-dicis-zeta-Carotene  (chloroplast)
   Genes: At1g10830

62. 9,15,9'-tricis-zeta-carotene cis-trans-isomerase (reversible) (R09655_REV), EC 5.2.1.12
   9,9'-dicis-zeta-Carotene + 1.42176 prot_Q9SAC0 → 9,15,9'-tricis-zeta-Carotene  (chloroplast)
   Genes: At1g10830

63. 9,9'-dicis-zeta-carotene:quinone oxidoreductase (R09656), EC 1.3.5.6
   Quinone + 9,9'-dicis-zeta-Carotene + 0.447505 prot_standard → Hydroquinone + 7,9,9'-tricis-Neurosporene  (chloroplast)

64. 9,9'-dicis-zeta-carotene:quinone oxidoreductase (reversible) (R09656_REV), EC 1.3.5.6
   Hydroquinone + 7,9,9'-tricis-Neurosporene + 0.447505 prot_standard → Quinone + 9,9'-dicis-zeta-Carotene  (chloroplast)

65. 7,9,9'-tricis-neurosporene:quinone oxidoreductase (R09658), EC 1.3.5.6
   Quinone + 7,9,9'-tricis-Neurosporene + 0.447505 prot_standard → Hydroquinone + 7,9,7',9'-tetracis-Lycopene  (chloroplast)

66. 7,9,9'-tricis-neurosporene:quinone oxidoreductase (reversible) (R09658_REV), EC 1.3.5.6
   Hydroquinone + 7,9,7',9'-tetracis-Lycopene + 0.447505 prot_standard → Quinone + 7,9,9'-tricis-Neurosporene  (chloroplast)

67. 15-cis-phytoene:plastoquinone oxidoreductase (R09653), EC 1.3.5.5
   15-cis-Phytoene + Plastoquinone-9 + 0.330582 prot_G01063 → Plastoquinol-9 + 15,9'-dicis-Phytofluene  (chloroplast)
   Genes: ATSus_1_4G21230

68. 15,9'-dicis-phytofluene:plastoquinone oxidoreductase (R09654), EC 1.3.5.5
   Plastoquinone-9 + 15,9'-dicis-Phytofluene + 0.264917 prot_G01063 → Plastoquinol-9 + 9,15,9'-tricis-zeta-Carotene  (chloroplast)
   Genes: ATSus_1_4G21230

69. prephytoene diphosphate:geranylgeranyl-diphosphate geranylgeranyltransferase; 2.5.2.32 (R07270), EC 2.5.1.32
   Prephytoene diphosphate + 208.583 prot_G01280 → Diphosphate, Pyrophosphate + all-trans-Phytoene  (chloroplast)
   Genes: ATSus_1_5G24820

70. 15-cis-phytoene:plastoquinone oxidoreductase (R04786), EC 1.3.5.5
   all-trans-Phytoene + NAD+ + 0.330582 prot_G01063 → NADH + H+, proton + all-trans-Phytofluene  (chloroplast)
   Genes: ATSus_1_4G21230

71. 15-cis-phytoene:acceptor oxidoreductase (R04787), EC 1.3.5.5, 1.3.99.30
   all-trans-Phytofluene + NAD+ + 0.264917 prot_G01063 → NADH + H+, proton + all-trans-zeta-Carotene  (chloroplast)
   Genes: ATSus_1_4G21230